AGORA2 Erysipelotrichaceae nov ERR2230080: Nucleotide salvage pathway
Organism: Erysipelotrichaceae nov ERR2230080
4 reactions and 3 genes.

- Adenine + 5-Phospho-alpha-D-ribose 1-diphosphate => AMP + Diphosphate in the cytosol. Adenine Phosphoribosyltransferase (EC 2.4.2.7, 2.4.2.8), encoded by ERR2230080.contigs.RAST.CDS.2595. Rhea 16612; KEGG R00190; MetaNetX MNXR95482.
- Guanine + 5-Phospho-alpha-D-ribose 1-diphosphate => GMP + Diphosphate in the cytosol. Guanine Phosphoribosyltransferase (EC 2.4.2.22, 2.4.2.7, 2.4.2.8), encoded by ERR2230080.contigs.RAST.CDS.2153. Rhea 25427; KEGG R01229; MetaNetX MNXR100409.
- Hypoxanthine + 5-Phospho-alpha-D-ribose 1-diphosphate => IMP + Diphosphate in the cytosol. Hypoxanthine Phosphoribosyltransferase (Hypoxanthine) (EC 2.4.2.8), encoded by ERR2230080.contigs.RAST.CDS.2153. Rhea 17976; KEGG R01132; MetaNetX MNXR100752.
- 5-Phospho-alpha-D-ribose 1-diphosphate + uracil => Diphosphate + UMP in the cytosol. uracil phosphoribosyltransferase (EC 2.4.2.9), encoded by ERR2230080.contigs.RAST.CDS.2042 and unknown gene. KEGG R00966; MetaNetX MNXR105142.

Genes: ERR2230080.contigs.RAST.CDS.2595, ERR2230080.contigs.RAST.CDS.2153, ERR2230080.contigs.RAST.CDS.2042